Organism: Bos taurus
Category: Metabolic
Propagated by homology from PW024395

## Summary
A triglyceride (TG, triacylglycerol, TAG, or triacylglyceride) is an ester derived from glycerol and three fatty acids. Triglycerides are the main constituents of body fat in humans and other animals, as well as vegetable fat. They are also present in the blood to enable the bidirectional transference of adipose fat and blood glucose from the liver, and are a major component of human skin oils. (Wikipedia) De novo biosynthesis of triglycerides is also known as the phosphatidic acid pathway, and it is mainly associated with the liver and adipose tissue. All membrane-localized enzymes are coloured dark green in the image. First, dihydroxyacetone phosphate (or glycerone phosphate) from glycolysis is used by the cytosolic enzyme glycerol-3-phosphate dehydrogenase [NAD(+)] to synthesize sn-glycerol 3-phosphate. Second, the mitochondrial outer membrane enzyme glycerol-3-phosphate acyltransferase esterifies an acyl-group to the sn-1 position of sn-glycerol 3-phosphate to form 1-acyl-sn-glycerol 3-phosphate (lysophosphatidic acid or LPA). The next three steps are localized to the endoplasmic reticulum membrane. The enzyme 1-acyl-sn-glycerol-3-phosphate acyltransferase converts LPA into phosphatidic acid (1,2-diacyl-sn-glycerol 3-phosphate) by esterifying an acyl-group to the sn-2 position of the glycerol backbone. Next, magnesium-dependent phosphatidate phosphatase catalyzes the conversion of phosphatidic acid into diacylglycerol. Last, the enzyme diacylglycerol O-acyltransferase synthesizes triacylglycerol from diacylglycerol and a fatty acyl-CoA.

## Reactions among these elements
1. Dihydroxyacetone phosphate + NADH => Glycerol 3-phosphate + NAD; catalyst: Glycerol-3-phosphate dehydrogenase [NAD(+)], cytoplasmic (GPD1)
2. Erucoyl-CoA + Glycerol 3-phosphate => Coenzyme A + LysoPA(22:1(13Z)/0:0); catalyst: Glycerol-3-phosphate acyltransferase (GNPAT)
3. LysoPA(22:1(13Z)/0:0) + Palmitoleyl-CoA => Coenzyme A + PA(22:1(13Z)/16:1(9Z)); catalyst: 1-Acyl-sn-glycerol-3-phosphate acyltransferase
4. PA(22:1(13Z)/16:1(9Z)) + Water => DG(22:1(13Z)/16:1(9Z)/0:0) + Phosphate; catalyst: Phosphatidate phosphatase
5. DG(22:1(13Z)/16:1(9Z)/0:0) + Stearidonoyl-CoA => TG(22:1(13Z)/16:1(9Z)/18:4(6Z,9Z,12Z,15Z)) + Coenzyme A; catalyst: Diacylglycerol O-acyltransferase

## Proteins
Glycerol-3-phosphate dehydrogenase [NAD(+)], cytoplasmic (GPD1, Q5EA88)

## Metabolites
Coenzyme A; DG(22:1(13Z)/16:1(9Z)/0:0); Dihydroxyacetone phosphate; Erucoyl-CoA; Glycerol 3-phosphate; Hydrogen Ion; LysoPA(22:1(13Z)/0:0); NAD; NADH; PA(22:1(13Z)/16:1(9Z)); Palmitoleyl-CoA; Phosphate; Stearidonoyl-CoA; TG(22:1(13Z)/16:1(9Z)/18:4(6Z,9Z,12Z,15Z)); Water

Pathway: De Novo Triacylglycerol Biosynthesis TG(22:1(13Z)/16:1(9Z)/18:4(6Z,9Z,12Z,15Z)) (PW157719)